poly(glycerol phosphate) wall teichoic acid biosynthesis in an organism or community that the file does not name
Subsystem of TRUNC_050 (petemeng/metagenomics-best-practices), a genome-scale metabolic model of an organism or community that the file does not name. It holds 4 reactions and 3 genes.

- H2O + ATP → H+ + ADP + Phosphate in the cytosol. ATP phosphohydrolase (protein-secreting) (EC 7.1.2.2), encoded by TRUNC_050__k141_33473_16 or TRUNC_050__k141_21507_134. KEGG R00086; MetaNetX MNXR96131.
- H2O + UDP-N-acetylglucosamine → UDP + N-Acetyl-D-mannosamine in the cytosol. UDP-N-acetyl-D-glucosamine 2-epimerase (EC 5.1.3.14), no gene assigned. KEGG R00414; MetaNetX MNXR105025.
- UDP-N-acetylglucosamine ⇌ UDP-N-acetyl-D-mannosamine in the cytosol. UDP-N-acetyl-D-glucosamine 2-epimerase (EC 5.1.3.14), encoded by TRUNC_050__k141_21924_35. MetaNetX MNXR105024.
- H2O + UDP-N-acetyl-D-mannosamine → UDP + N-Acetyl-D-mannosamine in the cytosol. N-acetyl-D-mannosamine N-acetylmannosaminohydrolase (EC 5.1.3.14), encoded by TRUNC_050__k141_21924_35. MetaNetX MNXR107680.

Genes: TRUNC_050__k141_33473_16, TRUNC_050__k141_21507_134, TRUNC_050__k141_21924_35